One subsystem of 47678.1147 (emmamglass/PATHGENN), a genome-scale metabolic model of Bacteroides caccae: 20 reactions and 25 genes.
The model file names no subsystems; reactions are grouped by the subsystem or pathway that their identifiers have in BiGG, VMH, KEGG or MetaCyc, so a group may be only a fragment of its pathway.
The model names genes by KEGG entries, such as bcac:CGC64_15705. These are probably homologs, not this organism's own genes.

1. Tyrosine Transaminase, EC 2.6.1.1, 2.6.1.5, 2.6.1.57
   L-Tyrosine + 2-Oxoglutarate <=> p-hydroxyphenylpyruvate + L-Glutamate  (cytosol)
   Genes: bcac:CGC64_15705 or metf:CFE53_03530 or bcac:CGC64_09925 or bcac:CGC64_04410 or bcac:CGC64_00870

2. R08774, EC 2.1.1.201
   2-Polyprenyl-6-methoxy-1,4-benzoquinone + S-Adenosyl-L-methionine <=> 2-Polyprenyl-3-methyl-6-methoxy-1,4-benzoquinone + S-Adenosyl-homocysteine + H+  (cytosol)
   Genes: gem:GM21_3234 or fbu:UJ101_01854 or bcac:CGC64_07375

3. S-Adenosyl-L-Methione:Demethylmenaquinone Methyltransferase, EC 2.1.1.163
   2dmmq7 + S-Adenosyl-L-methionine <=> mql7 + S-Adenosyl-homocysteine + H+  (cytosol)
   Genes: gem:GM21_3234 or fbu:UJ101_01854 or bcac:CGC64_07375

4. S-adenosyl-L-methione:demethylmenaquinol methyltransferase, EC 2.1.1.163
   Demethylmenaquinol + S-Adenosyl-L-methionine <=> Menaquinol + S-Adenosyl-homocysteine + H+  (cytosol)
   Genes: gem:GM21_3234 or fbu:UJ101_01854 or bcac:CGC64_07375

5. R05614, EC 2.1.1.64
   2-Octaprenyl-3-methyl-5-hydroxy-6-methoxy-1,4-benzoquinone + S-Adenosyl-L-methionine <=> Ubiquinone-8 + S-Adenosyl-homocysteine + 3 H+  (cytosol)
   Genes: samy:DB32_003931

6. S-Adenosyl-L-Methionine:3-(All-Trans-Octaprenyl)Benzene-1,2-Diol 2-O-Methyltransferase, EC 2.1.1.222
   2-Octaprenyl-6-hydroxyphenol + S-Adenosyl-L-methionine <=> 2-Octaprenyl-6-methoxyphenol + S-Adenosyl-homocysteine + H+  (cytosol)
   Genes: samy:DB32_003931

7. S-Adenosyl-L-Methionine:3-Polyprenylcatechol 1-O-Methyltransferase;, EC 2.1.1.-, 2.1.1.222
   3-Polyprenylcatechol + S-Adenosyl-L-methionine <=> 2-Polyprenyl-6-methoxyphenol + S-Adenosyl-homocysteine + H+  (cytosol)
   Genes: samy:DB32_003931

8. R08781, EC 2.1.1.114, 2.1.1.64
   2-Polyprenyl-3-methyl-5-hydroxy-6-methoxy-1,4-benzoquinone + S-Adenosyl-L-methionine <=> S-Adenosyl-homocysteine + Q  (cytosol)
   Genes: samy:DB32_003931

9. Nadh:Menaquinone Oxidoreductase, EC 1.6.5.2
   NADH + H+ + mql7 <=> NAD + Menaquinol  (cytosol)
   Genes: bcz:BCE33L3128 or bbp:BBPR_1114 or hoe:IMCC20628_00099 or dat:HRM2_16600

10. rxn03397_c, EC 2.1.1.201
   2-Octaprenyl-6-methoxy-1,4-benzoquinone + S-Adenosyl-L-methionine => 2-Octaprenyl-3-methyl-6-methoxy-1,4-benzoquinone + S-Adenosyl-homocysteine + H+  (cytosol)
   Genes: gem:GM21_3234 or fbu:UJ101_01854 or bcac:CGC64_07375

11. 4-Hydroxybenzoyl-CoA hydrolase, EC 3.1.2.23
   4-Hydroxybenzoyl-CoA + H2O => 4-Hydroxybenzoate + CoA + H+  (cytosol)
   Genes: vap:Vapar_1512 or maq:Maqu_1703

12. chorismate pyruvate-lyase (4-hydroxybenzoate-forming), EC 4.1.3.40
   Chorismate => Pyruvate + 4-Hydroxybenzoate  (cytosol)
   Genes: bcac:CGC64_06605

13. (1R,6R)-6-hydroxy-2-succinylcyclohexa-2,4-diene-1-carboxylate hydrolyase (2-succinylbenzoate-forming), EC 4.2.1.113
   SHCHC => Succinylbenzoate + H2O  (cytosol)
   Genes: pmz:HMPREF0659_A6052

14. O-Succinylbenzoate:CoA ligase (AMP-forming), EC 6.2.1.26
   Succinylbenzoate + ATP + CoA => Succinylbenzoyl-CoA + PPi + AMP + H+  (cytosol)
   Genes: bcac:CGC64_09510

15. Naphthoate Synthase, EC 4.1.3.36
   Succinylbenzoyl-CoA + H+ <=> 1,4-Dihydroxy-2-naphthoyl-CoA + H2O  (cytosol)
   Genes: bcac:CGC64_09500

16. 1,4-dihydroxy-2-naphthoyl-CoA hydrolase, EC 3.1.2.28
   H2O + 1,4-Dihydroxy-2-naphthoyl-CoA => 1-4-Dihydroxy-2-naphthoate + CoA + H+  (cytosol)
   Genes: pet:PEIBARAKI_6760

17. rxn04673, EC 2.5.1.-
   Phytyl diphosphate + 1-4-Dihydroxy-2-naphthoate => Demethylphylloquinone + CO2 + PPi + 2 H+  (cytosol)
   Genes: bcac:CGC64_17950

18. rxn04674, EC 2.1.1.163
   Demethylphylloquinone + S-Adenosyl-L-methionine => Vitamin K1 + S-Adenosyl-homocysteine + H+  (cytosol)
   Genes: gem:GM21_3234 or fbu:UJ101_01854 or bcac:CGC64_07375

19. Menf, EC 5.4.4.2, 5.4.99.6
   Chorismate <=> Isochorismate  (cytosol)
   Genes: bcac:CGC64_09490

20. Sephchc Synthase, EC 2.2.1.9
   Isochorismate + 2-Oxoglutarate + H+ => 2-Succinyl-5-enolpyruvyl-6-hydroxy-3-cyclohexene-1-carboxylate + CO2  (cytosol)
   Genes: bcac:CGC64_09495 or tpi:TREPR_2540 or bcac:CGC64_14230

Subsystem: Ubiquinone and other terpenoid-quinone biosynthesis